Urea cycle in Enterococcus faecalis UAA907
Subsystem of AGORA2 Enterococcus faecalis UAA907, a genome-scale metabolic model of Enterococcus faecalis UAA907, version 2.01. It holds 4 reactions and 2 genes.

1. L-Glutamate 5-Semialdehyde Dehydratase (Spontaneous) (G5SADs)
   L-Glutamate 5-semialdehyde → 1-Pyrroline-5-carboxylate + H2O + H+  (cytosol)

2. ornithine carbamoyltransferase (OCBT), EC 2.1.3.3
   Carbamoyl phosphate + Ornithine ⇌ L-citrulline + H+ + phosphate  (cytosol)
   Genes: 1157376.3.160_21.peg or 1157376.3.2178_21.peg

3. Ornithine Decarboxylase (ORNDC), EC 4.1.1.17
   H+ + Ornithine → CO2 + Putrescine  (cytosol)

4. Spermidine Synthase (SPMS), EC 2.5.1.16
   S-Adenosylmethioninamine + Putrescine → 5-Methylthioadenosine + H+ + Spermidine  (cytosol)